Carbohydrates and related molecules in an organism or community that the file does not name
Subsystem of lane122s000516_shovill (franciscozorrilla/soil_auxo), a genome-scale metabolic model of an organism or community that the file does not name. It holds 11 reactions and 9 genes.
The model file names no subsystems; reactions are grouped by the subsystem or pathway that their identifiers have in BiGG, VMH, KEGG or MetaCyc, so a group may be only a fragment of its pathway.

- H2O + NAD+ + Propanal → 2 H+ + NADH + Propionate (n-C3:0) in the cytosol. Aldehyde dehydrogenase  propanal  NAD, encoded by contig00007_27. MetaNetX MNXR95751.
- Aminoacetaldehyde C2H5NO + H2O + NAD+ → Glycine + 2 H+ + NADH in the cytosol. Aldehyde dehydrogenase  aminoacetaldehyde  NAD, encoded by contig00007_27. MetaNetX MNXR95752.
- H2O + S Methylmalonate semialdehyde + NAD+ → 2 H+ + Methylmalonate + NADH in the cytosol. Aldehyde dehydrogenase  methylmalonate semialdehyde  NAD, encoded by contig00007_27. MetaNetX MNXR95756.
- H2O + Hexanal + NAD+ → 2 H+ + Hexanoate (n-C6:0) + NADH in the cytosol. Aldehyde dehydrogenase  hexanal  NAD (EC 1.2.1.3, 1.2.1.36, 1.2.1.48, 1.2.1.5), encoded by contig00007_27. MetaNetX MNXR95758.
- L-Arabinose + H+ + NADPH ⇌ L Arabinitol + NADP+ in the cytosol. Arabinose reductase (EC 1.1.1.2, 1.1.1.21), encoded by contig00005_10 or contig00007_150. MetaNetX MNXR95911.
- 2 Glyoxylate + H+ → 2 Hydroxy 3 oxopropanoate + CO2 in the cytosol. Glyoxalate carboligase (EC 4.1.1.47), no gene assigned. Rhea 10136, 10137; KEGG R00013; MetaNetX MNXR100303.
- (R)-Glycerate + NAD+ ⇌ 2 Hydroxy 3 oxopropanoate + H+ + NADH in the cytosol. 2 hydroxy 3 oxopropionate reductase  NAD (EC 1.1.1.60), encoded by contig00001_499. Rhea 18845, 18846; KEGG R01745; MetaNetX MNXR100682.
- ATP + D Gluconate ⇌ 6-Phospho-D-gluconate + ADP + H+ in the cytosol. Gluconokinase (EC 2.7.1.12), encoded by contig00003_431. Rhea 19433, 19434; KEGG R01737; MetaNetX MNXR100390.
- 2-Inosose + ATP → ADP + Dihydroxyacetone phosphate + 2 H+ + Malonate semialdehyde in the cytosol. Inositol catabolic reactions  lumped, no gene assigned. MetaNetX MNXR100843.
- Dextrin + 2 H2O → 2 D-Glucose in the cytosol. Maltodextrin glucosidase  dextrin, encoded by contig00003_12. MetaNetX MNXR101624.
- FADH2 [cytosol] + 2 H+ [extracellular space] + Menaquinone 7 [cytosol] → FAD [cytosol] + 2 H+ [cytosol] + Menaquinol 7 [cytosol]. Succinate dehydrogenase, encoded by contig00002_389 and contig00002_390 and contig00002_391. MetaNetX MNXR104631.

Genes: contig00007_27, contig00005_10, contig00007_150, contig00003_431, contig00001_499, contig00003_12, contig00002_389, contig00002_390, contig00002_391